One subsystem of GCA_025148125.1 (dienerlab/2026_strain_course), a genome-scale metabolic model of an organism or community that the file does not name: 3 reactions and 3 genes.

1. S-Adenosyl-L-methionine:8-amino-7-oxononanoate aminotransferase, EC 2.6.1.62
   S-Adenosyl-L-methionine + 8-Amino-7-oxononanoate ⇌ 7-8-Diaminononanoate + S-Adenosyl-4-methylthio-2-oxobutanoate  (cytosol)
   Genes: CP102267_1_1171

2. 7,8-Diaminononanoate:carbon-dioxide cyclo-ligase, EC 6.3.3.3
   CO2 + ATP + 7-8-Diaminononanoate → Phosphate + 3 H+ + ADP + Dethiobiotin  (cytosol)
   Genes: CP102267_1_1170

3. Dethiobiotin:sulfur sulfurtransferase, EC 2.8.1.6
   2 S-Adenosyl-L-methionine + Dethiobiotin + 2 Reducedferredoxin + S → 2 L-Methionine + BIOT + 2 Oxidizedferredoxin + 2 5'-Deoxyadenosine  (cytosol)
   Genes: CP102267_1_1169

Subsystem: biotin biosynthesis from 8-amino-7-oxononanoate I